B_fragilis_NCTC9343 (cumbof/muODE): 8-amino-7-oxononanoate biosynthesis IV
Organism: an organism or community that the file does not name
59 reactions and 9 genes.

1. 6-Carboxyhexanoyl-CoA:L-alanine C-carboxyhexanoyltransferase (decarboxylating) (rxn02297_c0), EC 2.3.1.47
   H+ + L-Alanine + Pimeloyl-CoA -> CO2 + CoA + 8-Amino-7-oxononanoate  (cytosol)
   Genes: NC_003228_3_1518 or NC_003228_3_1938 or NC_003228_3_2388 or NC_003228_3_2797

2. Dodecanoyl-[acyl-carrier protein]:malonyl-CoA C-acyltransferase(decarboxylating, oxoacyl- and enoyl-reducing) (rxn05324_c0), EC 2.3.1.85, 2.3.1.86
   H+ + NADH + (2E)-Dodecenoyl-[acp] -> NAD + Dodecanoyl-ACP  (cytosol)
   Genes: NC_003228_3_1323 or NC_003228_3_305 or NC_003228_3_4193 or NC_003228_3_453

3. (3R)-3-Hydroxybutanoyl-[acyl-carrier-protein] hydro-lyase (rxn05329_c0), EC 4.2.1.59
   (R)-3-Hydroxybutanoyl-[acyl-carrier protein] -> H2O + But-2-enoyl-[acyl-carrier protein]  (cytosol)
   Genes: NC_003228_3_789

4. Butyryl-[acyl-carrier protein]:malonyl-CoA C-acyltransferase(decarboxylating, oxoacyl- and enoyl-reducing) (rxn05322_c0), EC 2.3.1.85, 2.3.1.86
   H+ + NADH + But-2-enoyl-[acyl-carrier protein] -> NAD + Butyryl-ACP  (cytosol)
   Genes: NC_003228_3_1323 or NC_003228_3_305 or NC_003228_3_4193 or NC_003228_3_453

5. 3-hydroxyacyl-[acyl-carrier-protein] dehydratase (n-C4:0) (rxn07981_c0), EC 4.2.1.59
   (R)-3-Hydroxyacyl-[acyl-carrier protein] <-> H2O + But-2-enoyl-[acyl-carrier protein]  (cytosol)
   Genes: NC_003228_3_789

6. (3R)-3-Hydroxybutanoyl-[acyl-carrier-protein] hydro-lyase (rxn05330_c0), EC 2.3.1.85, 2.3.1.86
   D-3-Hydroxyhexanoyl-[acp] <-> H2O + (2E)-Hexenoyl-[acp]  (cytosol)
   Genes: NC_003228_3_305 or NC_003228_3_4193 or NC_003228_3_453 or NC_003228_3_789

7. Hexanoyl-[acyl-carrier protein]:malonyl-CoA C-acyltransferase(decarboxylating, oxoacyl- and enoyl-reducing) (rxn05326_c0), EC 2.3.1.85, 2.3.1.86
   H+ + NADH + (2E)-Hexenoyl-[acp] -> NAD + Hexanoyl-ACP  (cytosol)
   Genes: NC_003228_3_1323 or NC_003228_3_305 or NC_003228_3_4193 or NC_003228_3_453

8. (3R)-3-Hydroxypalmitoyl-[acyl-carrier-protein] hydro-lyase (rxn05332_c0), EC 2.3.1.85, 2.3.1.86
   R-3-hydroxypalmitoyl-acyl-carrierprotein- <-> H2O + (2E)-Hexadecenoyl-[acp]  (cytosol)
   Genes: NC_003228_3_305 or NC_003228_3_4193 or NC_003228_3_453 or NC_003228_3_789

9. Hexadecanoyl-[acyl-carrier protein]:malonyl-CoA C-acyltransferase(decarboxylating, oxoacyl- and enoyl-reducing) (rxn05328_c0), EC 2.3.1.85, 2.3.1.86
   H+ + NADH + (2E)-Hexadecenoyl-[acp] -> NAD + hexadecanoyl-acp  (cytosol)
   Genes: NC_003228_3_1323 or NC_003228_3_305 or NC_003228_3_4193 or NC_003228_3_453

10. trans hexadecenoyl-[acp] reductase (rxn08392_c0), EC 1.3.1.9
   H+ + NADH + (2E)-Hexadecenoyl-[acp] -> NAD + Palmitoyl-ACP  (cytosol)
   Genes: NC_003228_3_1323

11. (3R)-3-Hydroxybutanoyl-[acyl-carrier-protein] hydro-lyase (rxn05334_c0), EC 2.3.1.85, 2.3.1.86
   (R)-3-Hydroxyoctanoyl-[acyl-carrier protein] -> H2O + (2E)-Octenoyl-[acp]  (cytosol)
   Genes: NC_003228_3_305 or NC_003228_3_4193 or NC_003228_3_453 or NC_003228_3_789

12. Octanoyl-[acyl-carrier protein]:malonyl-CoA C-acyltransferase(decarboxylating, oxoacyl- and enoyl-reducing) (rxn05325_c0), EC 2.3.1.85, 2.3.1.86
   H+ + NADH + (2E)-Octenoyl-[acp] -> NAD + Octanoyl-ACP  (cytosol)
   Genes: NC_003228_3_1323 or NC_003228_3_305 or NC_003228_3_4193 or NC_003228_3_453

13. (3R)-3-Hydroxypalmitoyl-[acyl-carrier-protein] hydro-lyase (rxn05335_c0), EC 2.3.1.85, 2.3.1.86
   HMA <-> H2O + (2E)-Tetradecenoyl-[acp]  (cytosol)
   Genes: NC_003228_3_305 or NC_003228_3_4193 or NC_003228_3_453 or NC_003228_3_789

14. Tetradecanoyl-[acyl-carrier protein]:malonyl-CoA C-acyltransferase(decarboxylating, oxoacyl- and enoyl-reducing) (rxn05323_c0), EC 2.3.1.85, 2.3.1.86
   H+ + NADH + (2E)-Tetradecenoyl-[acp] -> NAD + Myristoyl-ACP  (cytosol)
   Genes: NC_003228_3_1323 or NC_003228_3_305 or NC_003228_3_4193 or NC_003228_3_453

15. (3R)-3-Hydroxypalmitoyl-[acyl-carrier-protein]:NADP+ oxidoreductase (rxn05336_c0), EC 2.3.1.85, 2.3.1.86
   NADP + R-3-hydroxypalmitoyl-acyl-carrierprotein- <-> H+ + NADPH + 3-oxohexadecanoyl-acp  (cytosol)
   Genes: NC_003228_3_305 or NC_003228_3_4193 or NC_003228_3_453

16. (3R)-3-Hydroxyhexanoyl-[acyl-carrier-protein]:NADP+ oxidoreductase (rxn05337_c0), EC 2.3.1.85, 2.3.1.86
   NADP + D-3-Hydroxyhexanoyl-[acp] <-> H+ + NADPH + 3-Oxohexanoyl-[acp]  (cytosol)
   Genes: NC_003228_3_305 or NC_003228_3_4193 or NC_003228_3_453

17. (3R)-3-Hydroxydecanoyl-[acyl-carrier-protein]:NADP+ oxidoreductase (rxn05338_c0), EC 2.3.1.85, 2.3.1.86
   H+ + NADPH + 3-oxodecanoyl-acp -> NADP + (R)-3-Hydroxydecanoyl-[acyl-carrier protein]  (cytosol)
   Genes: NC_003228_3_305 or NC_003228_3_4193 or NC_003228_3_453

18. (3R)-3-Hydroxybutanoyl-[acyl-carrier-protein] hydro-lyase (rxn05333_c0), EC 2.3.1.85, 2.3.1.86
   (R)-3-Hydroxydecanoyl-[acyl-carrier protein] <-> H2O + (2E)-Decenoyl-[acp]  (cytosol)
   Genes: NC_003228_3_305 or NC_003228_3_4193 or NC_003228_3_453 or NC_003228_3_789

19. Decanoyl-[acyl-carrier protein]:malonyl-CoA C-acyltransferase(decarboxylating, oxoacyl- and enoyl-reducing) (rxn05327_c0), EC 2.3.1.85, 2.3.1.86
   H+ + NADH + (2E)-Decenoyl-[acp] -> NAD + Decanoyl-ACP  (cytosol)
   Genes: NC_003228_3_1323 or NC_003228_3_305 or NC_003228_3_4193 or NC_003228_3_453

20. (3R)-3-Hydroxybutanoyl-[acyl-carrier protein]:NADP+ oxidoreductase (rxn05339_c0), EC 2.3.1.85, 2.3.1.86
   NADP + (R)-3-Hydroxybutanoyl-[acyl-carrier protein] <-> H+ + NADPH + Acetoacetyl-ACP  (cytosol)
   Genes: NC_003228_3_305 or NC_003228_3_4193 or NC_003228_3_453

21. (3R)-3-Hydroxydodecanoyl-[acyl-carrier-protein]:NADP+ oxidoreductase (rxn05340_c0), EC 2.3.1.85, 2.3.1.86
   NADP + D-3-Hydroxydodecanoyl-[acp] <-> H+ + NADPH + 3-oxododecanoyl-acp  (cytosol)
   Genes: NC_003228_3_305 or NC_003228_3_4193 or NC_003228_3_453

22. (3R)-3-Hydroxyoctanoyl-[acyl-carrier-protein]:NADP+ oxidoreductase (rxn05341_c0), EC 2.3.1.85, 2.3.1.86
   NADP + (R)-3-Hydroxyoctanoyl-[acyl-carrier protein] <-> H+ + NADPH + 3-oxooctanoyl-acp  (cytosol)
   Genes: NC_003228_3_305 or NC_003228_3_4193 or NC_003228_3_453

23. (3R)-3-Hydroxytetradecanoyl-[acyl-carrier-protein]:NADP+ oxidoreductase (rxn05342_c0), EC 2.3.1.85, 2.3.1.86
   NADP + HMA <-> H+ + NADPH + 3-oxotetradecanoyl-acp  (cytosol)
   Genes: NC_003228_3_305 or NC_003228_3_4193 or NC_003228_3_453

24. 4-methyl-3-oxo-hexanoyl-ACP:NADP+ oxidoreductase (rxn05360_c0), EC 1.1.1.100
   H+ + NADPH + 4-methyl-3-oxo-hexanoyl-ACP <-> NADP + 4-methyl-3-hydroxy-hexanoyl-ACP  (cytosol)

25. 6-methyl-3-oxo-octanoyl-ACP:NADP+ oxidoreductase (rxn05364_c0), EC 1.1.1.100
   H+ + NADPH + 6-methyl-3-oxo-octanoyl-ACP <-> NADP + 6-methyl-3-hydroxy-octanoyl-ACP  (cytosol)

26. 8-methyl-3-oxo-decanoyl-ACP:NADP+ oxidoreductase (rxn05368_c0), EC 1.1.1.100
   H+ + NADPH + 8-methyl-3-oxo-decanoyl-ACP <-> NADP + 8-methyl-3-hydroxy-decanoyl-ACP  (cytosol)

27. 10-methyl-3-oxo-dodecanoyl-ACP:NADP+ oxidoreductase (rxn05372_c0), EC 1.1.1.100
   H+ + NADPH + 10-methyl-3-oxo-dodecanoyl-ACP <-> NADP + 10-methyl-3-hydroxy-dodecanoyl-ACP  (cytosol)

28. 12-methyl-3-oxo-tetra-decanoyl-ACP:NADP+ oxidoreductase (rxn05376_c0), EC 1.1.1.100
   H+ + NADPH + 12-methyl-3-oxo-tetra-decanoyl-ACP <-> NADP + 12-methyl-3-hydroxy-tetra-decanoyl-ACP  (cytosol)

29. 14-methyl-3-oxo-hexa-decanoyl-ACP:NADP+ oxidoreductase (rxn05380_c0), EC 1.1.1.100
   H+ + NADPH + 14-methyl-3-oxo-hexa-decanoyl-ACP <-> NADP + 14-methyl-3-hydroxy-hexa-decanoyl-ACP  (cytosol)

30. 5-methyl-3-oxo-hexanoyl-ACP:NADP+ oxidoreductase (rxn05385_c0), EC 1.1.1.100
   H+ + NADPH + 5-methyl-3-oxo-hexanoyl-ACP <-> NADP + 5-methyl-3-hydroxy-hexanoyl-ACP  (cytosol)

31. 7-methyl-3-oxo-octanoyl-ACP:NADP+ oxidoreductase (rxn05389_c0), EC 1.1.1.100
   H+ + NADPH + 7-methyl-3-oxo-octanoyl-ACP <-> NADP + 7-methyl-3-hydroxy-octanoyl-ACP  (cytosol)

32. 9-methyl-3-oxo-decanoyl-ACP:NADP+ oxidoreductase (rxn05393_c0), EC 1.1.1.100
   H+ + NADPH + 9-methyl-3-oxo-decanoyl-ACP <-> NADP + 9-methyl-3-hydroxy-decanoyl-ACP  (cytosol)

33. 11-methyl-3-oxo-dodecanoyl-ACP:NADP+ oxidoreductase (rxn05397_c0), EC 1.1.1.100
   H+ + NADPH + 11-methyl-3-oxo-dodecanoyl-ACP <-> NADP + 11-methyl-3-hydroxy-dodecanoyl-ACP  (cytosol)

34. 13-methyl-3-oxo-tetra-decanoyl-ACP:NADP+ oxidoreductase (rxn05401_c0), EC 1.1.1.100
   H+ + NADPH + 13-methyl-3-oxo-tetra-decanoyl-ACP <-> NADP + 13-methyl-3-hydroxy-tetra-decanoyl-ACP  (cytosol)

35. 15-methyl-3-oxo-hexa-decanoyl-ACP:NADP+ oxidoreductase (rxn05405_c0), EC 1.1.1.100
   H+ + NADPH + 15-methyl-3-oxo-hexa-decanoyl-ACP <-> NADP + 15-methyl-3-hydroxy-hexa-decanoyl-ACP  (cytosol)

36. 4-methyl-3-oxo-pentanoyl-ACP:NADP+ oxidoreductase (rxn05410_c0), EC 1.1.1.100
   H+ + NADPH + 4-methyl-3-oxo-pentanoyl-ACP <-> NADP + 4-methyl-3-hydroxy-pentanoyl-ACP  (cytosol)

37. 6-methyl-3-oxo-heptanoyl-ACP:NADP+ oxidoreductase (rxn05414_c0), EC 1.1.1.100
   H+ + NADPH + 6-methyl-3-oxo-heptanoyl-ACP <-> NADP + 6-methyl-3-hydroxy-heptanoyl-ACP  (cytosol)

38. 8-methyl-3-oxo-nonanoyl-ACP:NADP+ oxidoreductase (rxn05418_c0), EC 1.1.1.100
   H+ + NADPH + 8-methyl-3-oxo-nonanoyl-ACP <-> NADP + 8-methyl-3-hydroxy-nonanoyl-ACP  (cytosol)

39. 10-methyl-3-oxo-undecanoyl-ACP:NADP+ oxidoreductase (rxn05422_c0), EC 1.1.1.100
   H+ + NADPH + 10-methyl-3-oxo-undecanoyl-ACP <-> NADP + 10-methyl-3-hydroxy-undecanoyl-ACP  (cytosol)

40. 12-methyl-3-oxo-tridecanoyl-ACP:NADP+ oxidoreductase (rxn05426_c0), EC 1.1.1.100
   H+ + NADPH + 12-methyl-3-oxo-tridecanoyl-ACP <-> NADP + 12-methyl-3-hydroxy-tridecanoyl-ACP  (cytosol)

41. 14-methyl-3-oxo-pentadecanoyl-ACP:NADP+ oxidoreductase (rxn05430_c0), EC 1.1.1.100
   H+ + NADPH + 14-methyl-3-oxo-pentadecanoyl-ACP <-> NADP + 14-methyl-3-hydroxy-pentadecanoyl-ACP  (cytosol)

42. 3-Hydroxyoctodecanoyl-ACP:NADP+ oxidoreductase (rxn05461_c0), EC 1.1.1.100
   H+ + NADPH + 3-Oxooctodecanoyl-ACP <-> NADP + 3-Hydroxyoctodecanoyl-ACP  (cytosol)

43. acyl-[acyl-carrier-protein]:NAD+ oxidoreductase (rxn05994_c0), EC 1.3.1.9
   H+ + NADH + trans-2,3-Dehydroacyl-[acyl-carrier protein] -> NAD + Acyl-[acyl-carrier protein]  (cytosol)
   Genes: NC_003228_3_1323

44. (3R)-3-Hydroxypalmitoyl-[acyl-carrier protein] hydro-lyase (rxn06698_c0), EC 4.2.1.59
   R-3-hydroxypalmitoyl-acyl-carrierprotein- <-> H2O + 2-Hexadecenoyl-[acyl-carrier protein]  (cytosol)
   Genes: NC_003228_3_789

45. rxn07579 (rxn07579_c0), EC 1.3.1.9
   H+ + NADH + (2E)-Octadecenoyl-[acp] -> NAD + Stearoyl-[acyl-carrier protein]  (cytosol)
   Genes: NC_003228_3_1323

46. 3-oxoacyl-[acyl-carrier-protein] reductase (n-C12:1) (rxn07987_c0), EC 1.1.1.100
   H+ + NADPH + 3-oxo-cis-dodec-5-enoyl-[acyl-carrier protein] <-> NADP + (R)-3-hydroxy-cis-dodec-5-enoyl-[acyl-carrier protein]  (cytosol)

47. 3-hydroxyacyl-[acyl-carrier-protein] dehydratase (n-C12:1) (rxn07976_c0), EC 4.2.1.59
   (R)-3-hydroxy-cis-dodec-5-enoyl-[acyl-carrier protein] -> H2O + trans-3-cis-5-dodecenoyl-[acyl-carrier protein]  (cytosol)
   Genes: NC_003228_3_789

48. enoyl-[acyl-carrier-protein] reductase (NADH) (n-C12:1) (rxn08386_c0), EC 1.3.1.9
   H+ + NADH + trans-3-cis-5-dodecenoyl-[acyl-carrier protein] <-> NAD + cis-dodec-5-enoyl-[acyl-carrier protein]  (cytosol)
   Genes: NC_003228_3_1323

49. 3-oxoacyl-[acyl-carrier-protein] reductase (n-C14:1) (rxn07989_c0), EC 1.1.1.100
   H+ + NADPH + 3-oxo-cis-myristol-7-eoyl-[acyl-carrier protein] <-> NADP + (R)-3-hydroxy-cis-myristol-7-eoyl-[acyl-carrier protein]  (cytosol)

50. 3-hydroxyacyl-[acyl-carrier-protein] dehydratase (n-C14:1) (rxn07977_c0), EC 4.2.1.59
   (R)-3-hydroxy-cis-myristol-7-eoyl-[acyl-carrier protein] -> H2O + trans-3-cis-7-myristoleoyl-[acyl-carrier protein]  (cytosol)
   Genes: NC_003228_3_789

51. enoyl-[acyl-carrier-protein] reductase (NADH) (n-C14:1) (rxn08390_c0), EC 1.3.1.9
   H+ + NADH + trans-3-cis-7-myristoleoyl-[acyl-carrier protein] <-> NAD + Tetradecenoyl-ACP  (cytosol)
   Genes: NC_003228_3_1323

52. 3-oxoacyl-[acyl-carrier-protein] reductase (n-C16:1) (rxn07991_c0), EC 1.1.1.100
   H+ + NADPH + 3-oxo-cis-palm-9-eoyl-[acyl-carrier protein] <-> NADP + (R)-3-hydroxy-cis-palm-9-eoyl-[acyl-carrier protein]  (cytosol)

53. 3-hydroxyacyl-[acyl-carrier-protein] dehydratase (n-C16:1) (rxn07978_c0), EC 4.2.1.59
   (R)-3-hydroxy-cis-palm-9-eoyl-[acyl-carrier protein] -> H2O + trans-3-cis-9-palmitoleoyl-[acyl-carrier protein]  (cytosol)
   Genes: NC_003228_3_789

54. enoyl-[acyl-carrier-protein] reductase (NADH) (n-C16:1) (rxn08394_c0), EC 1.3.1.9
   H+ + NADH + trans-3-cis-9-palmitoleoyl-[acyl-carrier protein] <-> NAD + Hexadecenoyl-ACP  (cytosol)
   Genes: NC_003228_3_1323

55. 3-oxoacyl-[acyl-carrier-protein] reductase (n-C18:0) (rxn07992_c0), EC 1.1.1.100
   H+ + NADPH + 3-Oxooctadecanoyl-[acyl-carrier protein] <-> NADP + R-3-Hydroxyoctadecanoyl-acyl-carrierprotein-  (cytosol)

56. 3-hydroxyacyl-[acyl-carrier-protein] dehydratase (n-C18:0) (rxn07979_c0), EC 4.2.1.59
   R-3-Hydroxyoctadecanoyl-acyl-carrierprotein- -> H2O + trans-octadec-2-enoyl-[acyl-carrier protein]  (cytosol)
   Genes: NC_003228_3_789

57. 3-oxoacyl-[acyl-carrier-protein] reductase (n-C18:1) (rxn07993_c0), EC 1.1.1.100
   H+ + NADPH + 3-oxo-cis-vacc-11-enoyl-[acyl-carrier protein] <-> NADP + (R)-3-hydroxy-cis-vacc-11-enoyl-[acyl-carrier protein]  (cytosol)

58. 3-hydroxyacyl-[acyl-carrier-protein] dehydratase (n-C18:1) (rxn07980_c0), EC 4.2.1.59
   (R)-3-hydroxy-cis-vacc-11-enoyl-[acyl-carrier protein] -> H2O + trans-3-cis-11-vacceoyl-[acyl-carrier protein]  (cytosol)
   Genes: NC_003228_3_789

59. enoyl-[acyl-carrier-protein] reductase (NADH) (n-C18:1) (rxn08398_c0), EC 1.3.1.9
   H+ + NADH + trans-3-cis-11-vacceoyl-[acyl-carrier protein] <-> NAD + Octadecenoyl-ACP  (cytosol)
   Genes: NC_003228_3_1323

Genes: NC_003228_3_1518, NC_003228_3_1938, NC_003228_3_2388, NC_003228_3_2797, NC_003228_3_1323, NC_003228_3_305, NC_003228_3_4193, NC_003228_3_453, NC_003228_3_789